Cardiolipin Biosynthesis CL(i-13:0/20:0/22:0/25:0) (PW334735)

Organism: Mus musculus
Category: Metabolic
Propagated by homology from PW247962

Summary
Cardiolipin (CL) is an important component of the inner mitochondrial membrane where it constitutes about 20% of the total lipid composition. It is essential for the optimal function of numerous enzymes that are involved in mitochondrial energy metabolism (Wikipedia). Cardiolipin biosynthesis occurs mainly in the mitochondria, but there also exists an alternative synthesis route for CDP-diacylglycerol that takes place in the endoplasmic reticulum. This second route may supplement this pathway. All membrane-localized enzymes are coloured dark green in the image. First, dihydroxyacetone phosphate (or glycerone phosphate) from glycolysis is used by the cytosolic enzyme glycerol-3-phosphate dehydrogenase [NAD(+)] to synthesize sn-glycerol 3-phosphate. Second, the mitochondrial outer membrane enzyme glycerol-3-phosphate acyltransferase esterifies an acyl-group to the sn-1 position of sn-glycerol 3-phosphate to form 1-acyl-sn-glycerol 3-phosphate (lysophosphatidic acid or LPA). Third, the enzyme 1-acyl-sn-glycerol-3-phosphate acyltransferase converts LPA into phosphatidic acid (PA or 1,2-diacyl-sn-glycerol 3-phosphate) by esterifying an acyl-group to the sn-2 position of the glycerol backbone. PA is then transferred to the inner mitochondrial membrane to continue cardiolipin synthesis. Fourth, magnesium-dependent phosphatidate cytidylyltransferase catalyzes the conversion of PA into CDP-diacylglycerol. Fifth, CDP-diacylglycerol--glycerol-3-phosphate 3-phosphatidyltransferase synthesizes phosphatidylglycerophosphate (PGP). Sixth, phosphatidylglycerophosphatase and protein-tyrosine phosphatase dephosphorylates PGP to form phosphatidylglycerol (PG). Last, cardiolipin synthase catalyzes the synthesis of cardiolipin by transferring a phosphatidyl group from a second CDP-diacylglycerol to PG. It requires a divalent metal cation cofactor.

Proteins
Glycerol-3-phosphate dehydrogenase [NAD(+)], cytoplasmic (Gpd1, P13707); Glycerol-3-phosphate dehydrogenase [NAD(+)], cytoplasmic (Gpd1, Q5DTS5); 1-Acyl-sn-glycerol-3-phosphate acyltransferase epsilon (Agpat5, Q9D1E8); 1-acyl-sn-glycerol-3-phosphate acyltransferase epsilon (Agpat5, Q8CGN6); Phosphatidate cytidylyltransferase 2 (Cds2, Q99L43); Phosphatidate cytidylyltransferase 2 (Cds2, Q6NSU1); CDP-diacylglycerol--glycerol-3-phosphate 3-phosphatidyltransferase, mitochondrial (Pgs1, Q8BHF7); CDP-diacylglycerol--glycerol-3-phosphate 3-phosphatidyltransferase, mitochondrial (Pgs1, Q8R4R7); Phosphatidylglycerophosphatase and protein-tyrosine phosphatase 1 (Ptpmt1, Q66GT5); Phosphatidylglycerophosphatase and protein-tyrosine phosphatase 1 (Ptpmt1, Q9D622); Glycerol-3-phosphate acyltransferase; Cardiolipin synthase

Genes in the diagram
Gpam, Crls1

Metabolites
CDP-DG(22:0/25:0); Coenzyme A; Cytidine monophosphate; Cytidine triphosphate; Dihydroxyacetone phosphate; Eicosanoyl-CoA; Glycerol 3-phosphate; Hydrogen Ion; Isotridecanoyl-CoA; LysoPA(i-13:0/0:0); NAD; NADH; PG(16:0/16:0); Phosphate; Pyrophosphate; Water

Reactions among these elements
1. Dihydroxyacetone phosphate + NADH => Glycerol 3-phosphate + NAD; enzyme: Glycerol-3-phosphate dehydrogenase [NAD(+)], cytoplasmic (Gpd1)
2. Isotridecanoyl-CoA + Glycerol 3-phosphate => Coenzyme A + LysoPA(i-13:0/0:0); enzyme: Glycerol-3-phosphate acyltransferase